One subsystem of Citrobacter_portucalensis_Metacyc (JunGeng/Microbiota-D3), a genome-scale metabolic model of Citrobacter portucalensis: 3 reactions and 4 genes.

1. homoserine kinase, EC 2.7.1.39
   ATP + L-homoserine => ADP + O-phospho-L-homoserine + H+  (system)
   Genes: thrB

2. cobalamin-independent homocysteine transmethylase;cobalamin-independent methionine synthase;5-methyltetrahydropteroyltriglutamate:homocysteine S-methyltransferase;homocysteine methyltransferase, EC 2.1.1.14
   5-methyltetrahydropteroyl tri-L-glutamate + L-homocysteine <=> tetrahydropteroyl tri-L-glutamate + L-methionine  (system)
   Genes: WP_079935192.1

3. 2-iminopropanoate deaminase, EC 3.5.99.10
   2-iminopropanoate + H2O => ammonium + pyruvate  (system)
   Genes: ridA or WP_003828585.1

Subsystem: L-methionine biosynthesis II (plants)